AGORA2 Acinetobacter baumannii OIFC109: Tyrosine metabolism
Organism: Acinetobacter baumannii OIFC109
9 reactions and 15 genes.

1. 5 carboxymethyl 2 hydroxymuconate delta isomerase (5CM2HMUDI), EC 5.3.3.10
   5-Carboxymethyl-2-hydroxymuconate <=> 5-Carboxy-2-oxohept-3-enedioate  (cytosol)
   Genes: ACIN5109_RS15880
   MetaNetX MNXR81415

2. Arogenate dehydrogenase (NAD+) (L_AROND), EC 1.3.1.43
   L-Arogenate + Nicotinamide adenine dinucleotide <=> Carbon dioxide + Nicotinamide adenine dinucleotide - reduced + L-tyrosine  (cytosol)
   Genes: 903892.3.415_23_6.peg
   MetaNetX MNXR7251

3. Tyrosine Transaminase (TYRTA), EC 2.6.1.1, 2.6.1.5, 2.6.1.57, 2.6.1.9
   2-Oxoglutarate + L-tyrosine <=> 3-(4-hydroxyphenyl)pyruvate + L-glutamate  (cytosol)
   Genes: 903892.3.110_21.peg or 903892.3.1943_21.peg or 903892.3.2011_21.peg or 903892.3.2150_16.peg or 903892.3.2384_21.peg or 903892.3.3013_21.peg or 903892.3.3436_20.peg or 903892.3.395_21.peg or 903892.3.796_21.peg or 903892.3.94_21.peg
   KEGG R00734; MetaNetX MNXR105000

4. 4-Hydroxyphenylpyruvate:Oxygen Oxidoreductase (34HPPOR), EC 1.13.11.27
   3-(4-hydroxyphenyl)pyruvate + O2 => Carbon dioxide + homogentisate  (cytosol)
   Genes: ACIN5109_RS14400
   Rhea 16192; KEGG R02521; MetaNetX MNXR94843

5. indolepyruvate ferredoxin oxidoreductase (hydroxyphenylpyvurate) (IOR3), EC 1.2.7.8
   3-(4-hydroxyphenyl)pyruvate + Coenzyme A + Oxidized ferredoxin + proton <=> Carbon dioxide + Reduced ferredoxin + 4-Hydroxyphenylacetyl-CoA  (cytosol)

6. phenylacetate-CoA ligase (hydroxyphenylacetate) (PACCOAL2r), EC 6.2.1.-
   4-hydroxyphenylacetate + ATP + Coenzyme A <=> AMP + 4-Hydroxyphenylacetyl-CoA + Diphosphate  (cytosol)

7. prephenate dehydrogenase (PPND), EC 1.3.1.12
   Nicotinamide adenine dinucleotide + Prephenate => 3-(4-hydroxyphenyl)pyruvate + Carbon dioxide + Nicotinamide adenine dinucleotide - reduced  (cytosol)
   Genes: 903892.3.415_23_6.peg
   MetaNetX MNXR4402

8. PrephenateNADP+ oxidoreductase(decarboxylating) (PPND2), EC 1.3.1.13
   Nicotinamide adenine dinucleotide phosphate + Prephenate => 3-(4-hydroxyphenyl)pyruvate + Carbon dioxide + Nicotinamide adenine dinucleotide phosphate - reduced  (cytosol)
   Genes: ACIN5109_RS06955
   MetaNetX MNXR4403

9. Tyramine:Oxygen Oxidoreductase (Deaminating) (Flavin-Containing) (Cytosol) (TYROXDAc), EC 1.4.3.21, 1.4.3.4, 1.4.9.2, 1.4.99.4
   Water + O2 + Tyramine => (4-hydroxyphenyl)acetaldehyde + Hydrogen peroxide + Ammonium  (cytosol)
   Genes: ACIN5109_RS16995
   KEGG R02382; MetaNetX MNXR104996